De Novo Triacylglycerol Biosynthesis TG(20:0/14:0/i-21:0) (SMP0101822, PW102862)

Organism: Mus musculus
Category: Metabolite Pathway / Metabolic
Propagated by homology from SMP0033667

Reactions and transport
1. NADH + Dihydroxyacetone phosphate + Hydrogen Ion => NAD + Glycerol 3-phosphate; catalyst: Glycerol-3-phosphate dehydrogenase [NAD(+)], cytoplasmic (Gpd1)
2. Eicosanoyl-CoA + Glycerol 3-phosphate => Coenzyme A + LPA(20:0/0:0); catalyst: Glycerol-3-phosphate acyltransferase 1, mitochondrial (Gpam)
3. Transport: LPA(20:0/0:0) [Mitochondrial Outer Membrane] => LPA(20:0/0:0) [Endoplasmic Reticulum Membrane]
4. LPA(20:0/0:0) + Tetradecanoyl-CoA => Coenzyme A + PA(20:0/14:0); catalyst: 1-acyl-sn-glycerol-3-phosphate acyltransferase beta (Agpat2)
5. Water + PA(20:0/14:0) => DG(20:0/14:0/0:0) + Phosphate; catalyst: Phosphatidate phosphatase LPIN1 (Lpin1)
6. Isoheneicosanoyl-CoA + DG(20:0/14:0/0:0) => Coenzyme A + TG(20:0/14:0/i-21:0); catalyst: Diacylglycerol O-acyltransferase 1 (Dgat1)

Linked pathways
Glycolysis via Dihydroxyacetone phosphate

Proteins
Diacylglycerol O-acyltransferase 1 (Dgat1, Q9Z2A7); Glycerol-3-phosphate acyltransferase 1, mitochondrial (Gpam, Q61586); Phosphatidate phosphatase LPIN1 (Lpin1, Q91ZP3); 1-acyl-sn-glycerol-3-phosphate acyltransferase beta (Agpat2, Q8K3K7); Glycerol-3-phosphate dehydrogenase [NAD(+)], cytoplasmic (Gpd1, P13707)

Metabolites
Coenzyme A; DG(20:0/14:0/0:0); Dihydroxyacetone phosphate; Eicosanoyl-CoA; Glycerol 3-phosphate; Hydrogen Ion; Isoheneicosanoyl-CoA; LPA(20:0/0:0); NAD; NADH; PA(20:0/14:0); Phosphate; TG(20:0/14:0/i-21:0); Tetradecanoyl-CoA; Water

Description
A triglyceride (TG, triacylglycerol, TAG, or triacylglyceride) is an ester derived from glycerol and three fatty acids. Triglycerides are the main constituents of body fat in humans and other animals, as well as vegetable fat. They are also present in the blood to enable the bidirectional transference of adipose fat and blood glucose from the liver, and are a major component of human skin oils (Wikipedia). De novo biosynthesis of triglycerides is also known as the phosphatidic acid pathway, and it is mainly associated with the liver and adipose tissue. All membrane-localized enzymes are coloured dark green in the image. First, dihydroxyacetone phosphate (or glycerone phosphate) from glycolysis is used by the cytosolic enzyme glycerol-3-phosphate dehydrogenase [NAD(+)] to synthesize sn-glycerol 3-phosphate. Second, the mitochondrial outer membrane enzyme glycerol-3-phosphate acyltransferase esterifies an acyl-group to the sn-1 position of sn-glycerol 3-phosphate to form 1-acyl-sn-glycerol 3-phosphate (lysophosphatidic acid or LPA). The next three steps are localized to the endoplasmic reticulum membrane. The enzyme 1-acyl-sn-glycerol-3-phosphate acyltransferase converts LPA into phosphatidic acid (1,2-diacyl-sn-glycerol 3-phosphate) by esterifying an acyl-group to the sn-2 position of the glycerol backbone. Next, magnesium-dependent phosphatidate phosphatase catalyzes the conversion of phosphatidic acid into diacylglycerol. Last, the enzyme diacylglycerol O-acyltransferase synthesizes triacylglycerol from diacylglycerol and a fatty acyl-CoA.

References
PMID 8944226, PMID 3027100, PMID 3755721, PMID 3015943, PMID 11792863, PMID 11138012, PMID 16141072